Reactions with no subsystem in Salinibacter ruber (strain DSM 13855 / M31) (part 3 of 4)
Subsystem of Path2Models BMID000000141040, a genome-scale metabolic model of Salinibacter ruber (strain DSM 13855 / M31). It holds 609 reactions and 378 genes.

297. MNXR24366_i
   H2O + dGTP(3-) + an oxidized flavodoxin <=> a reduced flavodoxin + GTP  (intracellular)

298. MNXR24365_i
   H2O + dATP + an oxidized flavodoxin <=> ATP + a reduced flavodoxin  (intracellular)

299. MNXR9881_i, EC 3.6.1.5
   2 H2O + CTP(3-) <=> H(+) + 2 H(+) + CMP + 2 phosphate  (intracellular)

300. MNXR63849_i, EC 2.7.7.43
   H(+) + diphosphate(3-) + CMP-N-acetyl-beta-neuraminate <=> CTP(3-) + N-acetylneuraminate  (intracellular)

301. MNXR62044_i, EC 2.5.1.56
   H2O + N-acetyl-alpha-D-mannosamine + phosphoenolpyruvate <=> phosphate + N-acetylneuraminate  (intracellular)
   Genes: MetaCyc_GCIK_3126_MONOMER

302. MNXR63932_i, EC 2.7.7.41
   H(+) + a 1,2-diacylglycerol-3-phosphate + CTP(3-) <=> diphosphate(3-) + a CDP-2,3,4-saturated-diacylglycerol  (intracellular)
   Genes: MetaCyc_GCIK_2166_MONOMER or MetaCyc_GCIK_2167_MONOMER

303. MNXR2010_i, EC 6.2.1.3
   diphosphate(3-) + AMP + oleoyl-CoA(4-) <=> CoA + ATP + oleate  (intracellular)
   Genes: MetaCyc_GCIK_2327_MONOMER or MetaCyc_GCIK_2328_MONOMER or MetaCyc_GCIK_2577_MONOMER

304. MNXR22988_i, EC 6.2.1.3
   diphosphate(3-) + AMP + acyl-CoA <=> CoA + ATP + oleate  (intracellular)
   Genes: MetaCyc_GCIK_2327_MONOMER or MetaCyc_GCIK_2328_MONOMER or MetaCyc_GCIK_2577_MONOMER

305. RXN-9917
   oleate + CoA + ATP <=> acyl-CoA + diphosphate(3-) + AMP  (intracellular)

306. MNXR2041_i, EC 6.2.1.2, 6.2.1.3
   diphosphate(3-) + AMP + octanoyl-CoA(4-) <=> CoA + ATP + octanoate  (intracellular)
   Genes: MetaCyc_GCIK_2327_MONOMER or MetaCyc_GCIK_2328_MONOMER or MetaCyc_GCIK_2577_MONOMER

307. MNXR63324_i, EC 2.5.1.-
   Dimethylallyl diphosphate + 2'-Hydroxygenistein <=> H(+) + diphosphate(3-) + 2,3-dehydrokievitone  (intracellular)
   Genes: MetaCyc_GCIK_2545_MONOMER

308. MNXR24126_i
   diphosphate(3-) + AMP + a tRNA 2-thiouridine34 + a [TusE sulfur carrier protein]-L-cysteine <=> a tRNA uridine34 + a [TusE sulfur carrier protein]-S-sulfanylcysteine + ATP  (intracellular)
   Genes: MetaCyc_GCIK_3199_MONOMER

309. MNXR63945_i, EC 3.1.7.2
   H(+) + diphosphate(3-) + GTP <=> H(+) + guanosine 3'-diphosphate 5'-triphosphate + H2O  (intracellular)
   Genes: MetaCyc_GCIK_3122_MONOMER

310. MNXR24844_i, EC 2.7.7.72
   ATP + a tRNA precursor + 2 CTP(3-) <=> 3 diphosphate(3-) + a tRNA containing a 3' CCA end  (intracellular)
   Genes: MetaCyc_GCIK_2159_MONOMER

311. Deoxynucleoside triphosphate:DNA deoxynucleotidyltransferase (MNXR59141_i), EC 2.7.7.31, 2.7.7.49, 2.7.7.7
   2'-deoxyribonucleoside triphosphate + DNA <=> diphosphate(3-) + DNA  (intracellular)
   Genes: MetaCyc_GCIK_2864_MONOMER or MetaCyc_GCIK_2251_MONOMER or MetaCyc_GCIK_2270_MONOMER or MetaCyc_GCIK_2276_MONOMER or MetaCyc_GCIK_2281_MONOMER or MetaCyc_GCIK_2282_MONOMER or MetaCyc_GCIK_2284_MONOMER or MetaCyc_GCIK_2285_MONOMER or MetaCyc_GCIK_2520_MONOMER or MetaCyc_GCIK_2863_MONOMER or MetaCyc_GCIK_2865_MONOMER or MetaCyc_GCIK_2866_MONOMER or MetaCyc_GCIK_3433_MONOMER or MetaCyc_GCIK_1335_MONOMER

312. MNXR61647_i, EC 3.1.21.7
   H2O + DNA <=> a 5'-phospho terminated DNA + a 3'-hydroxy terminated DNA  (intracellular)
   Genes: MetaCyc_GCIK_2740_MONOMER

313. MNXR61738_i, EC 3.2.2.21
   DNA + an alkylated nucleobase <=> an alkylated DNA + H2O  (intracellular)
   Genes: MetaCyc_GCIK_2060_MONOMER

314. MNXR36856_i, EC 3.1.21.3
   ATP + DNA <=> ADP + a double stranded DNA with 5'-terminal phosphate + phosphate  (intracellular)
   Genes: MetaCyc_GCIK_3437_MONOMER

315. MNXR63935_i, EC 2.5.1.75
   Dimethylallyl diphosphate + polynucleotide <=> diphosphate(3-) + a tRNA containing N6-dimethylallyladenosine  (intracellular)
   Genes: MetaCyc_GCIK_2667_MONOMER

316. MNXR22621_i
   cis-prenyl-tRNA <=> a tRNA containing N6-dimethylallyladenosine  (intracellular)

317. diphosphate phosphohydrolase (MNXR4373_i), EC 3.6.1.1
   H(+) + 2 phosphate <=> diphosphate(3-) + H2O  (intracellular)
   Genes: MetaCyc_GCIK_2523_MONOMER or MetaCyc_GCIK_2870_MONOMER or MetaCyc_GCIK_2871_MONOMER

318. RXN-10968
   1-(5-phospho-D-ribosyl)-ATP + diphosphate(3-) <=> ATP + 5-phosphoribosyl diphosphate  (intracellular)
   Genes: MetaCyc_GCIK_2511_MONOMER

319. MNXR2015_i, EC 6.2.1.3
   diphosphate(3-) + AMP + linoleoyl-CoA(4-) <=> CoA + linoleate + ATP  (intracellular)
   Genes: MetaCyc_GCIK_2327_MONOMER or MetaCyc_GCIK_2328_MONOMER or MetaCyc_GCIK_2577_MONOMER

320. MNXR55232_i
   2-Amino-4-hydroxy-6-hydroxymethyl-7,8-dihydropteridine diphosphate + 4-(β-D-ribofuranosyl)aminobenzene-5'-phosphate <=> 2 H(+) + diphosphate(3-) + 7,8-H2pterin-6-yl-methyl-4-(β-D-ribofuranosyl)aminobenzene 5'-phosphate  (intracellular)
   Genes: MetaCyc_GCIK_2387_MONOMER

321. MNXR62077_i, EC 6.2.1.17
   diphosphate(3-) + AMP + propanoyl-CoA <=> CoA + ATP + propionate  (intracellular)

322. MNXR63502_i, EC 2.7.7.75
   H(+) + ATP + molybdopterin(3-) <=> diphosphate(3-) + adenylyl-molybdopterin  (intracellular)

323. adenylyl-molybdopterin:molybdate molybdate transferase (AMP-forming) (MNXR61222_i), EC 2.10.1.1
   H(+) + molybdic acid + adenylyl-molybdopterin <=> 3 H(+) + AMP + H2O + MoO2-molybdopterin cofactor  (intracellular)

324. geranylgeranyl-diphosphate:geranylgeranyl-diphosphate geranylgeranyltransferase (MNXR60567_i), EC 2.5.1.-, 2.5.1.99
   2 Geranylgeranyl diphosphate <=> 2 diphosphate(3-) + all-trans-phytoene  (intracellular)
   Genes: MetaCyc_GCIK_1240_MONOMER

325. MNXR24017_i, EC 2.7.7.73
   diphosphate(3-) + a carboxy-adenylated-[ThiS sulfur-carrier protein] <=> a ThiS sulfur-carrier protein + ATP  (intracellular)

326. MNXR24802_i, EC 2.8.1.10
   2-iminoacetate + 1-deoxy-D-xylulose 5-phosphate(2-) + a thiocarboxy-adenylated-[ThiS-Protein] <=> a ThiS sulfur-carrier protein + 2 H2O + (R,Z)- 2-(2-carboxy-4-methylthiazol-5(2H)-ylidene)ethyl phosphate  (intracellular)

327. MNXR20176_i, EC 6.3.4.15
   a biotinylated [BCCP monomer] + diphosphate(3-) + AMP <=> a [biotin-carboxyl-carrier protein monomer] + ATP + biotin  (intracellular)
   Genes: MetaCyc_GCIK_2137_MONOMER

328. MNXR21418_i, EC 2.7.7.80
   a carboxy-adenylated small subunit of molybdopterin synthase + diphosphate(3-) <=> a small subunit of molybdopterin synthase + ATP  (intracellular)

329. MNXR36854_i, EC 3.1.2.14
   H2O + an oleoyl-[acp] <=> oleate + holo-[acyl-carrier protein]  (intracellular)

330. MNXR37887_i, EC 3.1.2.14
   H2O + a palmitoyl-[acp] <=> H(+) + palmitate + holo-[acyl-carrier protein]  (intracellular)

331. MNXR37884_i, EC 2.3.1.41
   CO(2) + a 3-oxo-myristoyl-[acp] + holo-[acyl-carrier protein] <=> a dodecanoyl-[acp] + a malonyl-[acp]  (intracellular)

332. MNXR24531_i, EC 2.3.1.41
   CoA + CO(2) + a 3-oxo-behenoyl-[acp] <=> icosanoyl-CoA(4-) + a malonyl-[acp]  (intracellular)
   Genes: MetaCyc_GCIK_2317_MONOMER or MetaCyc_GCIK_2318_MONOMER or MetaCyc_GCIK_2324_MONOMER

333. MNXR47463_i, EC 2.3.1.41
   CO(2) + an acetoacetyl-[acp] + holo-[acyl-carrier protein] <=> acetyl-[acyl-carrier protein] + a malonyl-[acp]  (intracellular)

334. MNXR64045_i, EC 2.3.1.41
   a cis-delta5-C24:1-[acp] + a malonyl-[acp] <=> a cis-delta7-3-oxo-C26:1-[acp] + CO(2) + holo-[acyl-carrier protein]  (intracellular)
   Genes: MetaCyc_GCIK_2317_MONOMER or MetaCyc_GCIK_2318_MONOMER or MetaCyc_GCIK_2324_MONOMER

335. MNXR37883_i, EC 2.3.1.41
   CO(2) + a 3-oxo-dodecanoyl-[acp] + holo-[acyl-carrier protein] <=> a decanoyl-[acp] + a malonyl-[acp]  (intracellular)

336. MNXR64009_i, EC 2.3.1.41
   a cis-delta17-C36:1-[acp] + a malonyl-[acp] <=> a cis-delta19-3-oxo-C38:1-[acp] + CO(2) + holo-[acyl-carrier protein]  (intracellular)
   Genes: MetaCyc_GCIK_2317_MONOMER or MetaCyc_GCIK_2318_MONOMER or MetaCyc_GCIK_2324_MONOMER

337. MNXR64012_i, EC 1.1.1.100
   H(+) + a cis-delta19-3-oxo-C38:1-[acp] + NADPH <=> a cis-delta19-3-hydroxyC38:1-[acp] + NADP(+)  (intracellular)
   Genes: MetaCyc_GCIK_2319_MONOMER or MetaCyc_GCIK_2320_MONOMER or MetaCyc_GCIK_2321_MONOMER or MetaCyc_GCIK_2322_MONOMER or MetaCyc_GCIK_2323_MONOMER

338. MNXR23861_i, EC 1.1.1.100
   H(+) + NADPH + an acetoacetyl-[acp] <=> NADP(+) + a (R)-3-hydroxybutanoyl-[acp]  (intracellular)
   Genes: MetaCyc_GCIK_2319_MONOMER or MetaCyc_GCIK_2320_MONOMER or MetaCyc_GCIK_2321_MONOMER or MetaCyc_GCIK_2322_MONOMER or MetaCyc_GCIK_2323_MONOMER

339. MNXR20006_i, EC 4.2.1.59
   H2O + a crotonyl-[acp] <=> a (R)-3-hydroxybutanoyl-[acp]  (intracellular)

340. MNXR64065_i, EC 1.1.1.100
   H(+) + a cis,cis-delta15,27-3-oxo-C46:2-[acp] + NADPH <=> a cis,cis-delta15,27-3-hydroxyC46:2-[acp] + NADP(+)  (intracellular)
   Genes: MetaCyc_GCIK_2319_MONOMER or MetaCyc_GCIK_2320_MONOMER or MetaCyc_GCIK_2321_MONOMER or MetaCyc_GCIK_2322_MONOMER or MetaCyc_GCIK_2323_MONOMER

341. MNXR64080_i, EC 1.1.1.100
   H(+) + a cis-delta5-3-oxo-C24:1-[acp] + NADPH <=> a cis-delta5-3-hydroxyC24:1-[acp] + NADP(+)  (intracellular)
   Genes: MetaCyc_GCIK_2319_MONOMER or MetaCyc_GCIK_2320_MONOMER or MetaCyc_GCIK_2321_MONOMER or MetaCyc_GCIK_2322_MONOMER or MetaCyc_GCIK_2323_MONOMER

342. MNXR64074_i, EC 1.1.1.100
   H(+) + a cis,cis-delta21,39-3-oxo-C58:2-[acp] + NADPH <=> a cis,cis-delta21,39-3-hydroxyC58:2-[acp] + NADP(+)  (intracellular)
   Genes: MetaCyc_GCIK_2319_MONOMER or MetaCyc_GCIK_2320_MONOMER or MetaCyc_GCIK_2321_MONOMER or MetaCyc_GCIK_2322_MONOMER or MetaCyc_GCIK_2323_MONOMER

343. MNXR64037_i, EC 1.1.1.100
   H(+) + a cis,cis-delta9,21-3-oxo-C40:2-[acp] + NADPH <=> a cis,cis-delta9,21-3-hydroxyC40:2-[acp] + NADP(+)  (intracellular)
   Genes: MetaCyc_GCIK_2319_MONOMER or MetaCyc_GCIK_2320_MONOMER or MetaCyc_GCIK_2321_MONOMER or MetaCyc_GCIK_2322_MONOMER or MetaCyc_GCIK_2323_MONOMER

344. MNXR23868_i, EC 1.1.1.100
   H(+) + NADPH + a 3-oxo-octanoyl-[acp] <=> a (R)-3-hydroxyoctanoyl-[acp] + NADP(+)  (intracellular)
   Genes: MetaCyc_GCIK_2319_MONOMER or MetaCyc_GCIK_2320_MONOMER or MetaCyc_GCIK_2321_MONOMER or MetaCyc_GCIK_2322_MONOMER or MetaCyc_GCIK_2323_MONOMER

345. MNXR20007_i, EC 4.2.1.59
   H2O + a trans oct-2-enoyl-[acp] <=> a (R)-3-hydroxyoctanoyl-[acp]  (intracellular)

346. MNXR38093_i, EC 2.3.1.191
   H(+) + UDP-2,3-bis(3-hydroxytetradecanoyl)-D-glucosamine(2-) + holo-[acyl-carrier protein] <=> UDP-3-O-[(3R)-3-hydroxytetradecanoyl]-D-glucosamine(1-) + an (3R)-3-hydroxymyristoyl-[acp]  (intracellular)

347. MNXR23879_i, EC 4.2.1.59
   H2O + a trans tetradec-2-enoyl-[acp] <=> an (3R)-3-hydroxymyristoyl-[acp]  (intracellular)

348. MNXR37881_i, EC 2.3.1.41
   CO(2) + a 3-oxo-octanoyl-[acp] + holo-[acyl-carrier protein] <=> a malonyl-[acp] + a hexanoyl-[acp]  (intracellular)

349. MNXR64033_i, EC 2.3.1.41
   a cis-delta7-C26:1-[acp] + a malonyl-[acp] <=> a cis-delta9-3-oxo-C28:1-[acp] + CO(2) + holo-[acyl-carrier protein]  (intracellular)
   Genes: MetaCyc_GCIK_2317_MONOMER or MetaCyc_GCIK_2318_MONOMER or MetaCyc_GCIK_2324_MONOMER

350. MNXR36837_i, EC 2.3.1.41
   CO(2) + a 3-oxoacyl-[acp] + holo-[acyl-carrier protein] <=> a 2,3,4-saturated fatty acyl-[acp] + a malonyl-[acp]  (intracellular)

351. MNXR20330_i, EC 1.3.1.9
   H(+) + NADH(2-) + a trans-2-enoyl-[acyl-carrier protein] <=> a 2,3,4-saturated fatty acyl-[acp] + NAD(+)  (intracellular)
   Genes: MetaCyc_GCIK_2315_MONOMER

352. MNXR23952_i, EC 1.3.1.9
   H(+) + NADH(2-) + a trans dodec-2-enoyl-[acp] <=> a dodecanoyl-[acp] + NAD(+)  (intracellular)
   Genes: MetaCyc_GCIK_2315_MONOMER

353. MNXR63796_i, EC 2.3.1.41
   H(+) + a dodecanoyl-[acp] + malonyl-CoA <=> CoA + CO(2) + a 3-oxo-myristoyl-[acp]  (intracellular)
   Genes: MetaCyc_GCIK_2317_MONOMER or MetaCyc_GCIK_2318_MONOMER or MetaCyc_GCIK_2324_MONOMER

354. MNXR61479_i, EC 1.2.7.2
   CO(2) + reduced ferredoxin + propanoyl-CoA <=> CoA + 2-oxobutanoate + oxidized ferredoxin  (intracellular)
   Genes: MetaCyc_GCIK_2574_MONOMER or MetaCyc_GCIK_2867_MONOMER

355. MNXR20389_i, EC 1.4.4.2
   glycine + a [glycine-cleavage complex H protein] N6-lipoyl-L-lysine <=> a [glycine-cleavage complex H protein] N6-aminomethyldihydrolipoyl-L-lysine + CO(2)  (intracellular)
   Genes: MetaCyc_GCIK_2420_MONOMER

356. MNXR20390_i, EC 2.1.2.10
   a [glycine-cleavage complex H protein] N6-aminomethyldihydrolipoyl-L-lysine + (6S)-5,6,7,8-tetrahydrofolate <=> a [glycine-cleavage complex H protein] N6-dihydrolipoyl-L-lysine + NH4(+) + (6R)-5,10-methylenetetrahydrofolate  (intracellular)
   Genes: MetaCyc_GCIK_2421_MONOMER

357. MNXR23378_i, EC 1.8.1.4
   H(+) + NADH(2-) + a [glycine-cleavage complex H protein] N6-lipoyl-L-lysine <=> a [glycine-cleavage complex H protein] N6-dihydrolipoyl-L-lysine + NAD(+)  (intracellular)
   Genes: MetaCyc_GCIK_2809_MONOMER

358. MNXR23954_i, EC 1.3.1.9
   H(+) + NADH(2-) + a trans hexadecenoyl-[acp] <=> a palmitoyl-[acp] + NAD(+)  (intracellular)
   Genes: MetaCyc_GCIK_2315_MONOMER

359. MNXR63788_i, EC 2.3.1.41
   H(+) + a palmitoyl-[acp] + malonyl-CoA <=> a 3-oxo-stearoyl-[acp] + CoA + CO(2)  (intracellular)
   Genes: MetaCyc_GCIK_2317_MONOMER or MetaCyc_GCIK_2318_MONOMER or MetaCyc_GCIK_2324_MONOMER

360. MNXR63793_i, EC 2.3.1.41
   H(+) + a hexanoyl-[acp] + malonyl-CoA <=> CoA + CO(2) + a 3-oxo-octanoyl-[acp]  (intracellular)
   Genes: MetaCyc_GCIK_2317_MONOMER or MetaCyc_GCIK_2318_MONOMER or MetaCyc_GCIK_2324_MONOMER

361. MNXR20554_i, EC 1.2.4.4
   (S)-3-methyl-2-oxovalerate + an [apo BCAA dehydrogenase E2 protein] N6-lipoyl-L-lysine <=> [lipoamide acyltransferase] N6-S-[2-methylbutanoyl]dihydrolipoyl-L-lysine + CO(2)  (intracellular)
   Genes: MetaCyc_GCIK_2138_MONOMER

362. MNXR62388_i, EC 2.3.1.180
   a 3-oxo-glutaryl-[acp] methyl ester + CoA + CO(2) <=> a malonyl-[acp] + malonyl-CoA methyl ester  (intracellular)

363. MNXR64038_i, EC 2.3.1.41
   a cis-docos-3-enoyl-[acp] + a malonyl-[acp] <=> a cis-delta5-3-oxo-C24:1-[acp] + CO(2) + holo-[acyl-carrier protein]  (intracellular)
   Genes: MetaCyc_GCIK_2317_MONOMER or MetaCyc_GCIK_2318_MONOMER or MetaCyc_GCIK_2324_MONOMER

364. MNXR64084_i, EC 2.3.1.41
   a cis-delta15-C34:1-[acp] + a malonyl-[acp] <=> a cis-delta17-3-oxo-C36:1-[acp] + CO(2) + holo-[acyl-carrier protein]  (intracellular)
   Genes: MetaCyc_GCIK_2317_MONOMER or MetaCyc_GCIK_2318_MONOMER or MetaCyc_GCIK_2324_MONOMER

365. MNXR23934_i, EC 1.3.1.9
   H(+) + NADH(2-) + a trans-octadec-2-enoyl-[acp] <=> a stearoyl-[acp] + NAD(+)  (intracellular)
   Genes: MetaCyc_GCIK_2315_MONOMER

366. MNXR23953_i, EC 1.3.1.9
   H(+) + NADH(2-) + a trans tetradec-2-enoyl-[acp] <=> a myristoyl-[acp] + NAD(+)  (intracellular)
   Genes: MetaCyc_GCIK_2315_MONOMER

367. MNXR23949_i, EC 1.3.1.9
   H(+) + NADH(2-) + a trans hex-2-enoyl-[acp] <=> a hexanoyl-[acp] + NAD(+)  (intracellular)
   Genes: MetaCyc_GCIK_2315_MONOMER

368. MNXR22917_i, EC 1.8.1.4
   H(+) + NADH(2-) + a [2-oxoglutarate dehydrogenase E2 protein] N6-lipoyl-L-lysine <=> a [2-oxoglutarate dehydrogenase E2 protein] N6-dihydrolipoyl-L-lysine + NAD(+)  (intracellular)
   Genes: MetaCyc_GCIK_2809_MONOMER

369. MNXR61473_i, EC 1.8.1.4
   H(+) + NADH(2-) + a [lipoyl-carrier protein] N6-lipoyl-L-lysine <=> a [lipoyl-carrier protein] N6-dihydrolipoyl-L-lysine + NAD(+)  (intracellular)
   Genes: MetaCyc_GCIK_2809_MONOMER

370. R09093 (MNXR18591_i)
   (6R)-5,10-methylenetetrahydrofolate + H2O <=> formaldehyde + (6S)-5,6,7,8-tetrahydrofolate  (intracellular)

371. methanol:hydrogen-peroxide oxidoreductase (MNXR4427_i), EC 1.11.1.21, 1.11.1.6, 1.11.1.7
   2 H2O + formaldehyde <=> methanol + hydrogen peroxide  (intracellular)
   Genes: SRU_2405

372. MNXR62026_i, EC 2.1.2.9
   (6S)-5,6,7,8-tetrahydrofolate + N-formylmethionyl-tRNA(fMet) <=> 10-formyltetrahydrofolate(2-) + L-methionyl-tRNA(fMet)  (intracellular)
   Genes: MetaCyc_GCIK_2381_MONOMER

373. RCH2NH2:oxygen oxidoreductase(deaminating)(flavin-containing) (MNXR56686_i), EC 1.4.3.10, 1.4.3.12, 1.4.3.21, 1.4.3.22, 1.4.3.4, 1.4.3.5, 1.4.3.8
   H2O + dioxygen + an alkylamine <=> H(+) + NH4(+) + hydrogen peroxide + aldehyde  (intracellular)
   Genes: MetaCyc_GCIK_565_MONOMER

374. MNXR63782_i, EC 1.4.3.4
   H2O + dioxygen + monoamine <=> hydrogen peroxide + aldehyde + an alkylamine  (intracellular)
   Genes: MetaCyc_GCIK_565_MONOMER

375. MNXR62280_i, EC 1.4.3.4
   H2O + dioxygen + 5-MeOT <=> NH4(+) + hydrogen peroxide + 5-methoxyindoleacetaldehyde  (intracellular)
   Genes: MetaCyc_GCIK_565_MONOMER

376. MNXR37391_i, EC 2.7.8.13
   ditrans,octacis-undecaprenyl phosphate + UDP-N-acetylmuramoyl-L-alanyl-γ-D-glutamyl-L-lysyl-D-alanine <=> N-acetylmuramoyl-L-alanyl-γ-D-glutamyl-L-lysyl- D-alanyl-diphosphoundecaprenol + UMP(2-)  (intracellular)
   Genes: MetaCyc_GCIK_2687_MONOMER

377. MNXR36198_i, EC 2.7.8.13
   UDP-N-acetylmuramoyl-L-alanyl-gamma-D-glutamyl-L-lysyl-D-alanyl-D-alanine(3-) + ditrans,octacis-undecaprenyl phosphate <=> undecaprenyldiphosphonato-N-acetylmuramoyl-L-alanyl-D-gamma-glutamyl-L-lysyl-D-alanyl-D-alanine + UMP(2-)  (intracellular)
   Genes: MetaCyc_GCIK_2687_MONOMER

378. MNXR21181_i
   4 H2O + 2 a peptidoglycan dimer (mycobacteria) <=> H(+) + a peptidoglycan with L,D cross-links (mycobacteria) + 4 D-alanine zwitterion + ω, mono-trans,octa-cis-decaprenyl diphosphate  (intracellular)

379. MNXR19855_i, EC 3.4.17.13
   D-alanine zwitterion + N-Acetyl-D-glucosaminyl-N-acetylmuramoyl-L-Ala-D-glutamyl-6-carboxy-L-lysine <=> N-Acetyl-D-glucosaminyl-N-acetylmuramoyl-L-Ala-D-glutamyl-6-carboxy-L-lysyl-D-alanine + H2O  (intracellular)
   Genes: MetaCyc_GCIK_2578_MONOMER

380. MNXR26737_i, EC 3.4.17.13
   H2O + L-alanyl-gamma-D-glutamyl-meso-diaminopimelate-D-alanine <=> L-alanyl-gamma-D-glutamyl-meso-diaminopimelate + D-alanine zwitterion  (intracellular)
   Genes: MetaCyc_GCIK_2578_MONOMER

381. MNXR62348_i, EC 3.4.16.4
   a peptidoglycan dimer (meso-diaminopimelate containing) + 2 H2O <=> a peptidoglycan with D,D cross-links (meso-diaminopimelate containing) + 2 D-alanine zwitterion + Undecaprenyl diphosphate  (intracellular)
   Genes: MetaCyc_GCIK_2241_MONOMER

382. MNXR62358_i, EC 3.4.16.4
   H(+) + a peptidoglycan with D,D cross-link (E. faecium) + 4 D-alanine zwitterion + Undecaprenyl diphosphate <=> 2 a peptidoglycan dimer (E. faeciums) + 3 H2O  (intracellular)
   Genes: MetaCyc_GCIK_2241_MONOMER

383. MNXR19851_i, EC 3.4.16.4
   D-alanine zwitterion + a N-acetylglucosamine--N-acetylmuramyl-(tetrapeptide) pyrophosphoryl-undecaprenol <=> a lipid II + H2O  (intracellular)
   Genes: MetaCyc_GCIK_2241_MONOMER

384. MNXR62278_i, EC 3.4.16.4
   H(+) + a peptidoglycan with D,D cross-link (S. aureus) + 4 D-alanine zwitterion + Undecaprenyl diphosphate <=> 2 a peptidoglycan dimer (S. aureus) + 3 H2O  (intracellular)
   Genes: MetaCyc_GCIK_2241_MONOMER

385. MNXR63920_i, EC 2.4.1.129
   H(+) + a peptidoglycan dimer (meso-diaminopimelate containing) + Undecaprenyl diphosphate <=> 2 N-acetylmuramoyl-L-alanyl-D-glutamyl-meso-2,6-diaminopimelyl-D-alanyl-D-alanine-diphosphoundecaprenyl-N-acetylglucosamine  (intracellular)
   Genes: MetaCyc_GCIK_2395_MONOMER

386. MNXR61525_i, EC 2.4.1.129
   undecaprenyldiphosphonato-N-acetyl-(N-acetylglucosaminyl)muramoyl-L-alanyl-gamma-D-glutamyl-L-lysyl-D-alanyl-D-alanine + peptidoglycan <=> peptidoglycan + Undecaprenyl diphosphate  (intracellular)

387. MNXR61806_i, EC 3.4.24.32, 3.5.1.28
   H2O + peptidoglycan <=> N-acetylmuramate + a peptide  (intracellular)
   Genes: MetaCyc_GCIK_2610_MONOMER or MetaCyc_GCIK_2065_MONOMER

388. MNXR62447_i, EC 3.4.24.84
   a peptide + a protein c-terminal S-farnesyl-L-cysteine <=> a protein S-farnesyl-L-cysteine  (intracellular)
   Genes: MetaCyc_GCIK_2533_MONOMER

389. MNXR61786_i, EC 3.4.21.89
   H2O + a peptide with a leader sequence <=> a leader sequence + a peptide  (intracellular)
   Genes: MetaCyc_GCIK_2582_MONOMER or MetaCyc_GCIK_2583_MONOMER

390. MNXR61739_i, EC 3.4.11.1, 3.4.11.14, 3.4.11.16, 3.4.11.9, 3.4.16.5, 3.4.17.1, 3.4.17.18, 3.4.17.19
   H2O + a peptide <=> an L-amino acid + a peptide  (intracellular)
   Genes: MetaCyc_GCIK_2820_MONOMER or MetaCyc_GCIK_2819_MONOMER or MetaCyc_GCIK_1808_MONOMER

391. MNXR61750_i, EC 3.4.13.19
   dipeptide <=> 2 an L-amino acid  (intracellular)
   Genes: MetaCyc_GCIK_548_MONOMER

392. MNXR61958_i, EC 2.3.2.2
   5-L-glutamyl amino acid + a peptide <=> a (5-L-glutamyl)-L-peptide + an L-amino acid  (intracellular)
   Genes: MetaCyc_GCIK_2425_MONOMER or MetaCyc_GCIK_2426_MONOMER

393. MNXR61752_i, EC 3.4.14.1
   dipeptide <=> a peptide  (intracellular)
   Genes: MetaCyc_GCIK_2243_MONOMER

394. MNXR61742_i, EC 3.4.11.15, 3.4.11.20, 3.4.11.21, 3.4.11.3, 3.4.11.6, 3.4.18.1, 3.4.21.-, 3.4.21.1, 3.4.21.10, 3.4.21.100, 3.4.21.102, 3.4.21.103, 3.4.21.106, 3.4.21.107, 3.4.21.108, 3.4.21.109, 3.4.21.112, 3.4.21.117, 3.4.21.118, 3.4.21.12, 3.4.21.19, 3.4.21.2, 3.4.21.20, 3.4.21.25, 3.4.21.26, 3.4.21.3, 3.4.21.34, 3.4.21.35, 3.4.21.36, 3.4.21.37, 3.4.21.39, 3.4.21.4, 3.4.21.48, 3.4.21.49, 3.4.21.50, 3.4.21.53, 3.4.21.57, 3.4.21.59, 3.4.21.61, 3.4.21.62, 3.4.21.63, 3.4.21.64, 3.4.21.65, 3.4.21.66, 3.4.21.67, 3.4.21.70, 3.4.21.71, 3.4.21.76, 3.4.21.78, 3.4.21.79, 3.4.21.80, 3.4.21.81, 3.4.21.82, 3.4.21.90, 3.4.21.91, 3.4.21.92, 3.4.21.93, 3.4.21.94, 3.4.21.96, 3.4.21.97, 3.4.21.99, 3.4.22.1, 3.4.22.10, 3.4.22.15, 3.4.22.16, 3.4.22.2, 3.4.22.25, 3.4.22.27, 3.4.22.3, 3.4.22.30, 3.4.22.31, 3.4.22.32, 3.4.22.33, 3.4.22.34, 3.4.22.35, 3.4.22.37, 3.4.22.38, 3.4.22.39, 3.4.22.41, 3.4.22.42, 3.4.22.43, 3.4.22.44, 3.4.22.46, 3.4.22.47, 3.4.22.48, 3.4.22.50, 3.4.22.51, 3.4.22.52, 3.4.22.6, 3.4.22.67, 3.4.22.7, 3.4.22.8, 3.4.23.1, 3.4.23.12, 3.4.23.16, 3.4.23.18, 3.4.23.19, 3.4.23.2, 3.4.23.20, 3.4.23.21, 3.4.23.22, 3.4.23.23, 3.4.23.24, 3.4.23.25, 3.4.23.26, 3.4.23.28, 3.4.23.29, 3.4.23.3, 3.4.23.30, 3.4.23.31, 3.4.23.32, 3.4.23.34, 3.4.23.40, 3.4.23.41, 3.4.23.42, 3.4.23.44, 3.4.23.47, 3.4.23.49, 3.4.23.5, 3.4.24.1, 3.4.24.11, 3.4.24.12, 3.4.24.15, 3.4.24.17, 3.4.24.18, 3.4.24.20, 3.4.24.21, 3.4.24.22, 3.4.24.23, 3.4.24.24, 3.4.24.25, 3.4.24.26, 3.4.24.27, 3.4.24.28, 3.4.24.29, 3.4.24.30, 3.4.24.31, 3.4.24.33, 3.4.24.34, 3.4.24.35, 3.4.24.36, 3.4.24.37, 3.4.24.38, 3.4.24.39, 3.4.24.40, 3.4.24.41, 3.4.24.42, 3.4.24.43, 3.4.24.44, 3.4.24.45, 3.4.24.46, 3.4.24.47, 3.4.24.48, 3.4.24.49, 3.4.24.50, 3.4.24.51, 3.4.24.52, 3.4.24.53, 3.4.24.54, 3.4.24.6, 3.4.24.60, 3.4.24.61, 3.4.24.62, 3.4.24.63, 3.4.24.65, 3.4.24.66, 3.4.24.67, 3.4.24.69, 3.4.24.72, 3.4.24.73, 3.4.24.74, 3.4.24.78, 3.4.24.81, 3.4.24.83, 3.4.24.85, 3.4.25.1, 5.3.4.1
   protein polypeptide chain <=> a peptide  (intracellular)
   Genes: MetaCyc_GCIK_645_MONOMER or MetaCyc_GCIK_2194_MONOMER or MetaCyc_GCIK_2195_MONOMER or MetaCyc_GCIK_2196_MONOMER

395. MNXR61856_i, EC 3.4.19.1
   2 H(+) + an N-acylated amino acid + a peptide <=> an N-acylated peptide + H2O  (intracellular)
   Genes: MetaCyc_GCIK_1755_MONOMER

396. MNXR20997_i, EC 1.3.3.6
   dioxygen + OPC8-CoA <=> hydrogen peroxide + OPC8-trans-2-enoyl-CoA  (intracellular)
   Genes: MetaCyc_GCIK_2149_MONOMER

397. sarcosine:oxygen oxidoreductase (deaminating) (MNXR8029_i), EC 1.4.3.19
   H2O + sarcosine + dioxygen <=> hydrogen peroxide + methylammonium + glyoxylate  (intracellular)
   Genes: MetaCyc_GCIK_2242_MONOMER

398. MNXR22522_i
   2 H2O + acetyl-CoA(4-) <=> 5 H(+) + CoA + glyoxylate  (intracellular)

399. N-ethylglycine:oxygen oxidoreductase (deaminating) (MNXR8030_i), EC 1.4.3.19
   H2O + N-ethylglycine zwitterion + dioxygen <=> hydrogen peroxide + glyoxylate + ethylamine  (intracellular)
   Genes: MetaCyc_GCIK_2242_MONOMER

400. L-phenylalanine,tetrahydrobiopterin:oxygen oxidoreductase(4-hydroxylating) (MNXR4244_i), EC 1.14.16.1
   5,6,7,8-tetrahydrobiopterin + dioxygen + L-phenylalanine <=> 4a-hydroxytetrahydrobiopterin + L-tyrosine zwitterion  (intracellular)
   Genes: MetaCyc_GCIK_2833_MONOMER

401. L-tryptophan,tetrahydrobiopterin:oxygen oxidoreductase(5-hydroxylating) (MNXR5137_i), EC 1.14.16.4
   5,6,7,8-tetrahydrobiopterin + dioxygen + L-tryptophan zwitterion <=> 4a-hydroxytetrahydrobiopterin + 5-hydroxy-L-tryptophan zwitterion  (intracellular)
   Genes: MetaCyc_GCIK_2833_MONOMER

402. R07465 (MNXR17319_i)
   2-iminoacetate + C15815 + L-tyrosine zwitterion <=> 4-methyl-5-(2-phosphonatooxyethyl)thiazole(2-)  (intracellular)
   Genes: SRU_1235

403. R07464 (MNXR17318_i)
   4-methyl-5-(2-phosphonatooxyethyl)thiazole(2-) <=> C15815 + 1-deoxy-D-xylulose 5-phosphate(2-) + L-tyrosine zwitterion  (intracellular)
   Genes: SRU_1235

404. MNXR62553_i, EC 1.7.5.2
   H2O + dinitrogen oxide + a menaquinone <=> 2 nitric oxide + a menaquinol  (intracellular)

405. MNXR63934_i, EC 1.3.5.3
   protoporphyrinogen(2-) + 3 a menaquinone <=> 3 a menaquinol + Protoporphyrin  (intracellular)

406. MNXR52112_i, EC 1.3.5.4
   succinate(2-) + a menaquinone <=> a menaquinol + fumarate(2-)  (intracellular)

407. MNXR21689_i
   fluoroacetaldehyde + glycerone phosphate <=> 5-fluoro-5-deoxy-d-ribulose-1-phosphate  (intracellular)

408. MNXR21688_i, EC 5.3.1.-
   5-fluoro-5-deoxy-D-ribose-1-phosphate <=> 5-fluoro-5-deoxy-d-ribulose-1-phosphate  (intracellular)

409. Phosphoenolpyruvate:glycerone phosphotransferase (MNXR1539_i), EC 2.7.1.121
   pyruvate + glycerone phosphate <=> glycerone + phosphoenolpyruvate  (intracellular)

410. MNXR6776_i, EC 4.1.1.31
   oxaloacetate + phosphate <=> bicarbonate + phosphoenolpyruvate  (intracellular)
   Genes: MetaCyc_GCIK_2872_MONOMER

411. MNXR62080_i, EC 6.4.1.3
   H(+) + ADP + phosphate + (S)-methylmalonyl-CoA <=> ATP + bicarbonate + propanoyl-CoA  (intracellular)
   Genes: MetaCyc_GCIK_2801_MONOMER or MetaCyc_GCIK_3305_MONOMER

412. MNXR61852_i, EC 6.4.1.2
   H(+) + ADP + phosphate + malonyl-CoA <=> acetyl-CoA(4-) + ATP + bicarbonate  (intracellular)
   Genes: MetaCyc_GCIK_2026_MONOMER or MetaCyc_GCIK_2024_MONOMER or MetaCyc_GCIK_2025_MONOMER or MetaCyc_GCIK_2027_MONOMER or MetaCyc_GCIK_2028_MONOMER

413. MNXR20175_i, EC 6.3.4.14
   H(+) + a carboxylated-biotinylated [BCCP dimer] + ADP + phosphate <=> ATP + bicarbonate + a biotinylated [BCCP dimer]  (intracellular)
   Genes: MetaCyc_GCIK_2027_MONOMER

414. MNXR22800_i
   2 a biotinylated [BCCP monomer] <=> a biotinylated [BCCP dimer]  (intracellular)

415. MNXR63875_i, EC 6.4.1.2
   a biotinylated [BCCP dimer] + malonyl-CoA <=> a carboxylated-biotinylated [BCCP dimer] + acetyl-CoA(4-)  (intracellular)
   Genes: MetaCyc_GCIK_2024_MONOMER or MetaCyc_GCIK_2025_MONOMER or MetaCyc_GCIK_2027_MONOMER or MetaCyc_GCIK_2028_MONOMER

416. MNXR62028_i, EC 2.3.1.9
   CoA + 2-methylacetoacetyl-CoA(4-) <=> acetyl-CoA(4-) + propanoyl-CoA  (intracellular)
   Genes: MetaCyc_GCIK_2110_MONOMER or MetaCyc_GCIK_3167_MONOMER

417. MNXR61851_i, EC 2.3.1.9
   CoA + acetoacetyl-CoA <=> 2 acetyl-CoA(4-)  (intracellular)
   Genes: MetaCyc_GCIK_2110_MONOMER or MetaCyc_GCIK_3167_MONOMER

418. MNXR20296_i, EC 2.3.1.57
   H(+) + CoA + Aliphatic-N-Acetyl-Diamines <=> an aliphatic α,ω-diamine + acetyl-CoA(4-)  (intracellular)
   Genes: MetaCyc_GCIK_3115_MONOMER

419. RXN-9943
   spermidine(3+) + acetyl-CoA(4-) <=> N(1)-acetylspermidine + H(+) + CoA  (intracellular)

420. MNXR4886_i, EC 2.3.1.57
   H(+) + CoA + N(1)-acetylspermidine <=> spermidine(3+) + acetyl-CoA(4-)  (intracellular)

421. MNXR1597_i, EC 2.3.1.57, 2.6.1.29
   H(+) + CoA + N(1)-acetylsperminium(3+) <=> acetyl-CoA(4-) + spermine(4+)  (intracellular)

422. MNXR20687_i
   acetoacetate + L-3-aminobutanoyl-CoA(3-) <=> acetyl-CoA(4-) + (5S)-5-amino-3-oxohexanoic acid zwitterion  (intracellular)

423. MNXR21332_i, EC 2.3.1.16
   CoA + 4-hydroxybenzoyl-acetyl-CoA <=> acetyl-CoA(4-) + 4-hydroxybenzoyl-CoA(4-)  (intracellular)
   Genes: MetaCyc_GCIK_2325_MONOMER

424. MNXR63950_i, EC 2.3.1.16, 2.3.1.n11
   CoA + 3-oxo-5,6-dehydrosuberyl-CoA <=> acetyl-CoA(4-) + 2,3-dehydroadipyl-CoA  (intracellular)
   Genes: MetaCyc_GCIK_2325_MONOMER

425. MNXR63951_i, EC 4.2.1.17
   H2O + 2,3-dehydroadipyl-CoA <=> 3-hydroxyadipyl-CoA  (intracellular)
   Genes: MetaCyc_GCIK_2326_MONOMER or MetaCyc_GCIK_2330_MONOMER

426. MNXR61984_i, EC 2.3.3.10
   H2O + acetyl-CoA(4-) + acetoacetyl-CoA <=> H(+) + CoA + (3S)-3-hydroxy-3-methylglutaryl-CoA(5-)  (intracellular)

427. MNXR19372_i, EC 2.3.1.128
   CoA + a ribosomal protein-N-acetyl-L-alanine <=> acetyl-CoA(4-) + a ribosomal protein-L-alanine  (intracellular)
   Genes: MetaCyc_GCIK_866_MONOMER

428. MNXR61613_i, EC 2.7.3.9
   pyruvate + 3'-phospho-L-histidine <=> a [protein]-L-histidine + phosphoenolpyruvate  (intracellular)
   Genes: MetaCyc_GCIK_2904_MONOMER

429. MNXR19579_i, EC 2.7.13.3
   H(+) + a protein N-phospho-L-histidine + ADP <=> ATP + a [protein]-L-histidine  (intracellular)
   Genes: MetaCyc_GCIK_275_MONOMER or MetaCyc_GCIK_835_MONOMER or MetaCyc_GCIK_1098_MONOMER or MetaCyc_GCIK_2615_MONOMER

430. MNXR55516_i, EC 1.1.5.3, 1.1.99.5
   Ubiquinone-8 + sn-glycerol 3-phosphate(2-) <=> ubiquinol-8 + glycerone phosphate  (intracellular)
   Genes: MetaCyc_GCIK_2446_MONOMER or MetaCyc_GCIK_2447_MONOMER

431. MNXR49865_i, EC 1.1.5.3
   glycerone phosphate + an electron-transfer-related quinol <=> an electron-transfer-related quinone + sn-glycerol 3-phosphate(2-)  (intracellular)
   Genes: MetaCyc_GCIK_2446_MONOMER or MetaCyc_GCIK_2447_MONOMER

432. MNXR49244_i, EC 1.1.5.-
   pyruvate + an electron-transfer-related quinol <=> an electron-transfer-related quinone + (R)-lactate  (intracellular)

433. MNXR20332_i, EC 5.3.3.8
   a cis-3-enoyl-CoA <=> a trans-2-enoyl-CoA  (intracellular)

434. L-methionine:thioredoxin-disulfide S-oxidoreductase [L-methionine (R)-S-oxide-forming] (MNXR3501_i), EC 1.8.4.14
   thioredoxin + L-methionine (R)-S-oxide zwitterion <=> thioredoxin disulfide + H2O + L-methionine zwitterion  (intracellular)
   Genes: MetaCyc_GCIK_2706_MONOMER

435. L-methionine:thioredoxin-disulfide S-oxidoreductase (MNXR8684_i), EC 1.8.4.11, 1.8.4.13
   thioredoxin + L-methionine (S)-S-oxide zwitterion <=> thioredoxin disulfide + H2O + L-methionine zwitterion  (intracellular)
   Genes: MetaCyc_GCIK_2702_MONOMER

436. MNXR63596_i, EC 1.8.4.11
   thioredoxin + a protein-L-methionine-(S)-S-oxide <=> thioredoxin disulfide + H2O + L-methionine zwitterion  (intracellular)
   Genes: MetaCyc_GCIK_2701_MONOMER or MetaCyc_GCIK_2702_MONOMER or MetaCyc_GCIK_2703_MONOMER or MetaCyc_GCIK_2704_MONOMER or MetaCyc_GCIK_2705_MONOMER or MetaCyc_GCIK_2706_MONOMER